# Biosynthesis of cofactors - Croceicoccus naphthovorans (part 1 of 2)
KEGG pathway cna01240
Organism: Croceicoccus naphthovorans (Prokaryotes > Bacteria > Alphaproteobacteria > Croceicoccus)
Genes are placed on KEGG's reference pathway by orthology. The organism may not use every step.
Only part of this genome's gene assignments is listed here.
Class: Pathway map

[Cobalamin biosynthesis, cobyrinate a,c-diamide => cobalamin (module M00122, complete in this genome)]
(1) Cob(II)yrinate a,c diamide => Adenosyl cobyrinate a,c diamide. 2 ATP + 2 Cob(II)yrinate a,c diamide + [Reduced NADPH---hemoprotein reductase] <=> 2 Triphosphate + 2 Adenosyl cobyrinate a,c diamide + [Oxidized NADPH---hemoprotein reductase] (R12184, EC 2.5.1.17). Catalysed by cob(I)alamin adenosyltransferase: AB433_01810; cob(I)alamin adenosyltransferase: AB433_08310.
(2) Adenosyl cobyrinate a,c diamide => Adenosyl cobyrinate hexaamide. Adenosyl cobyrinate a,c diamide + 4 L-Glutamine + 4 ATP + 4 H2O <=> Adenosyl cobyrinate hexaamide + 4 L-Glutamate + 4 Orthophosphate + 4 ADP (R05225, EC 6.3.5.10). Catalysed by adenosylcobyric acid synthase: AB433_08355.
(3) Adenosyl cobyrinate hexaamide => Adenosyl cobinamide. ATP + Adenosyl cobyrinate hexaamide + (R)-1-Aminopropan-2-ol <=> ADP + Orthophosphate + Adenosyl cobinamide (R07302, EC 6.3.1.10). Catalysed by adenosylcobinamide-phosphate synthase: AB433_08350.
(4) Adenosyl cobinamide => Adenosyl cobinamide phosphate. Adenosyl cobinamide + ATP <=> Adenosyl cobinamide phosphate + ADP (R05221, EC 2.7.1.156). Catalysed by adenosylcobinamide kinase / adenosylcobinamide-phosphate guanylyltransferase: AB433_08360. Alternatively: Adenosyl cobinamide + GTP <=> Adenosyl cobinamide phosphate + GDP (R06558, EC 2.7.1.156). Catalysed by adenosylcobinamide kinase / adenosylcobinamide-phosphate guanylyltransferase: AB433_08360.
Alternative to steps 3-4: Adenosyl cobyrinate hexaamide => Adenosyl cobinamide phosphate. Adenosyl cobyrinate hexaamide + D-1-Aminopropan-2-ol O-phosphate + ATP <=> Adenosyl cobinamide phosphate + ADP + Orthophosphate (R06529, EC 6.3.1.10). Catalysed by adenosylcobinamide-phosphate synthase: AB433_08350.
(5) Adenosyl cobinamide phosphate => Adenosine-GDP-cobinamide. Adenosyl cobinamide phosphate + GTP <=> Adenosine-GDP-cobinamide + Diphosphate (R05222, EC 2.7.7.62). Catalysed by adenosylcobinamide kinase / adenosylcobinamide-phosphate guanylyltransferase: AB433_08360.
(6) New starting compound: Dimethylbenzimidazole => N1-(5-Phospho-alpha-D-ribosyl)-5,6-dimethylbenzimidazole. Nicotinate D-ribonucleotide + Dimethylbenzimidazole <=> Nicotinate + N1-(5-Phospho-alpha-D-ribosyl)-5,6-dimethylbenzimidazole + H+ (R04148, EC 2.4.2.21). Catalysed by nicotinate-nucleotide--dimethylbenzimidazole phosphoribosyltransferase: AB433_08330.
(7) N1-(5-Phospho-alpha-D-ribosyl)-5,6-dimethylbenzimidazole => alpha-Ribazole. N1-(5-Phospho-alpha-D-ribosyl)-5,6-dimethylbenzimidazole + H2O <=> alpha-Ribazole + Orthophosphate (R04594, EC 3.1.3.73). Catalysed by alpha-ribazole phosphatase: AB433_08335.
(8) Adenosine-GDP-cobinamide + alpha-Ribazole => Cobamide coenzyme. Cobamide coenzyme + GMP <=> Adenosine-GDP-cobinamide + alpha-Ribazole (R05223, EC 2.7.8.26). Catalysed by adenosylcobinamide-GDP ribazoletransferase: AB433_08340.

[Pimeloyl-ACP biosynthesis, BioC-BioH pathway, malonyl-ACP => pimeloyl-ACP (module M00572, complete in this genome)]
(1) Malonyl-[acyl-carrier protein] => Malonyl-[acp] methyl ester. S-Adenosyl-L-methionine + Malonyl-[acyl-carrier protein] <=> S-Adenosyl-L-homocysteine + Malonyl-[acp] methyl ester (R09543, EC 2.1.1.197). Catalysed by malonyl-CoA O-methyltransferase: AB433_13315.
(2) Malonyl-[acp] methyl ester => 3-Ketoglutaryl-[acp] methyl ester. Malonyl-[acp] methyl ester + Malonyl-[acyl-carrier protein] <=> 3-Ketoglutaryl-[acp] methyl ester + CO2 + Acyl-carrier protein (R10115, EC 2.3.1.179). Catalysed by 3-oxoacyl-[acyl-carrier-protein] synthase II: AB433_11130.
(3) 3-Ketoglutaryl-[acp] methyl ester => 3-Hydroxyglutaryl-[acp] methyl ester. 3-Ketoglutaryl-[acp] methyl ester + NADPH + H+ <=> 3-Hydroxyglutaryl-[acp] methyl ester + NADP+ (R10116, EC 1.1.1.100). Catalysed by 3-oxoacyl-[acyl-carrier protein] reductase: AB433_04695, AB433_04785, AB433_05860, AB433_11865.
(4) 3-Hydroxyglutaryl-[acp] methyl ester => Enoylglutaryl-[acp] methyl ester. 3-Hydroxyglutaryl-[acp] methyl ester <=> Enoylglutaryl-[acp] methyl ester + H2O (R10117, EC 4.2.1.59). Catalysed by 3-hydroxyacyl-[acyl-carrier-protein] dehydratase: AB433_12485.
(5) Enoylglutaryl-[acp] methyl ester => Glutaryl-[acp] methyl ester. Enoylglutaryl-[acp] methyl ester + NADPH + H+ <=> Glutaryl-[acp] methyl ester + NADP+ (R10118, EC 1.3.1.10). Catalysed by enoyl-[acyl-carrier protein] reductase I: AB433_16250.
(6) Glutaryl-[acp] methyl ester => 3-Ketopimeloyl-[acp] methyl ester. Glutaryl-[acp] methyl ester + Malonyl-[acyl-carrier protein] <=> 3-Ketopimeloyl-[acp] methyl ester + CO2 + Acyl-carrier protein (R10119, EC 2.3.1.179). Catalysed by 3-oxoacyl-[acyl-carrier-protein] synthase II: AB433_11130.
(7) 3-Ketopimeloyl-[acp] methyl ester => 3-Hydroxypimeloyl-[acp] methyl ester. 3-Ketopimeloyl-[acp] methyl ester + NADPH + H+ <=> 3-Hydroxypimeloyl-[acp] methyl ester + NADP+ (R10120, EC 1.1.1.100). Catalysed by 3-oxoacyl-[acyl-carrier protein] reductase: AB433_04695, AB433_04785, AB433_05860, AB433_11865.
(8) 3-Hydroxypimeloyl-[acp] methyl ester => Enoylpimeloyl-[acp] methyl ester. 3-Hydroxypimeloyl-[acp] methyl ester <=> Enoylpimeloyl-[acp] methyl ester + H2O (R10121, EC 4.2.1.59). Catalysed by 3-hydroxyacyl-[acyl-carrier-protein] dehydratase: AB433_12485.
(9) Enoylpimeloyl-[acp] methyl ester => Pimeloyl-[acyl-carrier protein] methyl ester. Enoylpimeloyl-[acp] methyl ester + NADPH + H+ <=> Pimeloyl-[acyl-carrier protein] methyl ester + NADP+ (R10122, EC 1.3.1.10). Catalysed by enoyl-[acyl-carrier protein] reductase I: AB433_16250.
(10) Pimeloyl-[acyl-carrier protein] methyl ester => Pimeloyl-[acyl-carrier protein]. Pimeloyl-[acyl-carrier protein] methyl ester + H2O <=> Pimeloyl-[acyl-carrier protein] + Methanol (R09725, EC 3.1.1.85). Catalysed by pimeloyl-[acyl-carrier protein] methyl ester esterase: AB433_13320.

[Pyrimidine ribonucleotide biosynthesis, UMP => UDP/UTP,CDP/CTP (module M00052, complete in this genome)]
(1) UMP <=> UDP. ATP + UMP <=> ADP + UDP (R00158, EC 2.7.4.22). Catalysed by uridylate kinase: pyrH (AB433_12525).
(2) UDP <=> UTP. ATP + UDP <=> ADP + UTP (R00156, EC 2.7.4.6). Catalysed by nucleoside-diphosphate kinase: ndk (AB433_03070).
(3) UTP => CTP. ATP + UTP + Ammonia <=> ADP + Orthophosphate + CTP (R00571, EC 6.3.4.2). Catalysed by CTP synthase: AB433_08245. Alternatively: ATP + UTP + L-Glutamine + H2O <=> ADP + Orthophosphate + CTP + L-Glutamate (R00573, EC 6.3.4.2). Catalysed by CTP synthase: AB433_08245.
(4) CTP <=> CDP. ATP + CDP <=> ADP + CTP (R00570, EC 2.7.4.6). Catalysed by nucleoside-diphosphate kinase: ndk.

[NAD biosynthesis, aspartate => quinolinate => NAD (module M00115, complete in this genome)]
(1) L-Aspartate => Iminoaspartate. L-Aspartate + Oxygen <=> Iminoaspartate + Hydrogen peroxide (R00481, EC 1.4.3.16). Catalysed by L-aspartate oxidase: AB433_10165.
(2) Iminoaspartate => Quinolinate. Quinolinate + 2 H2O + Orthophosphate <=> Iminoaspartate + Glycerone phosphate (R04292, EC 2.5.1.72). Catalysed by quinolinate synthase: AB433_01990.
(3) Quinolinate => Nicotinate D-ribonucleotide. Nicotinate D-ribonucleotide + Diphosphate + CO2 <=> Quinolinate + 5-Phospho-alpha-D-ribose 1-diphosphate (R03348, EC 2.4.2.19). Catalysed by nicotinate-nucleotide pyrophosphorylase (carboxylating): AB433_15970.
(4) Nicotinate D-ribonucleotide => Deamino-NAD+. ATP + Nicotinate D-ribonucleotide <=> Diphosphate + Deamino-NAD+ (R03005, EC 2.7.7.18). Catalysed by nicotinate-nucleotide adenylyltransferase: AB433_16295.
(5) Deamino-NAD+ => NAD+. ATP + Deamino-NAD+ + Ammonia <=> AMP + Diphosphate + NAD+ (R00189, EC 6.3.1.5). Catalysed by NAD+ synthase: AB433_14315.

[Coenzyme A biosynthesis, pantothenate => CoA (module M00120, complete in this genome)]
(1) Pantothenate => D-4'-Phosphopantothenate. ATP + Pantothenate <=> ADP + D-4'-Phosphopantothenate (R03018, EC 2.7.1.33). Catalysed by type III pantothenate kinase: AB433_08135.
(2) D-4'-Phosphopantothenate => (R)-4'-Phosphopantothenoyl-L-cysteine. CTP + D-4'-Phosphopantothenate + L-Cysteine <=> CMP + Diphosphate + (R)-4'-Phosphopantothenoyl-L-cysteine (R04231, EC 6.3.2.5). Catalysed by phosphopantothenoylcysteine decarboxylase / phosphopantothenate---cysteine ligase: AB433_02065.
(3) (R)-4'-Phosphopantothenoyl-L-cysteine => Pantetheine 4'-phosphate. (R)-4'-Phosphopantothenoyl-L-cysteine <=> Pantetheine 4'-phosphate + CO2 (R03269, EC 4.1.1.36). Catalysed by phosphopantothenoylcysteine decarboxylase / phosphopantothenate---cysteine ligase: AB433_02065.
(4) Pantetheine 4'-phosphate => Dephospho-CoA. ATP + Pantetheine 4'-phosphate <=> Diphosphate + Dephospho-CoA (R03035, EC 2.7.7.3). Catalysed by pantetheine-phosphate adenylyltransferase: AB433_06875.
(5) Dephospho-CoA => CoA. ATP + Dephospho-CoA <=> ADP + CoA (R00130, EC 2.7.1.24). Catalysed by dephospho-CoA kinase: AB433_16340.

[Biotin biosynthesis, pimeloyl-ACP/CoA => biotin (module M00123, complete in this genome)]
(1) Pimeloyl-[acyl-carrier protein] => 8-Amino-7-oxononanoate. Pimeloyl-[acyl-carrier protein] + L-Alanine <=> 8-Amino-7-oxononanoate + Acyl-carrier protein + CO2 (R10124, EC 2.3.1.47). Catalysed by 8-amino-7-oxononanoate synthase: AB433_13325.
(2) New starting compound: Pimeloyl-CoA => 8-Amino-7-oxononanoate. Pimeloyl-CoA + L-Alanine <=> 8-Amino-7-oxononanoate + CoA + CO2 (R03210, EC 2.3.1.47). Catalysed by 8-amino-7-oxononanoate synthase: AB433_13325.
(3) 8-Amino-7-oxononanoate => 7,8-Diaminononanoate. S-Adenosyl-L-methionine + 8-Amino-7-oxononanoate <=> S-Adenosyl-4-methylthio-2-oxobutanoate + 7,8-Diaminononanoate (R03231, EC 2.6.1.62). Catalysed by adenosylmethionine---8-amino-7-oxononanoate aminotransferase: AB433_13305.
(4) 7,8-Diaminononanoate => Dethiobiotin. ATP + 7,8-Diaminononanoate + CO2 <=> ADP + Orthophosphate + Dethiobiotin (R03182, EC 6.3.3.3). Catalysed by dethiobiotin synthetase: AB433_13310.
(5) Dethiobiotin => Biotin. Dethiobiotin + Sulfur donor + 2 S-Adenosyl-L-methionine + 2 e- + 2 H+ <=> Biotin + 2 L-Methionine + 2 5'-Deoxyadenosine (R01078, EC 2.8.1.6). Catalysed by biotin synthase: AB433_13300.

[Molybdenum cofactor biosynthesis, GTP => molybdenum cofactor (module M00880, complete in this genome)]
(1) GTP => (8S)-3',8-Cyclo-7,8-dihydroguanosine 5'-triphosphate. GTP + S-Adenosyl-L-methionine + Reduced acceptor <=> (8S)-3',8-Cyclo-7,8-dihydroguanosine 5'-triphosphate + 5'-Deoxyadenosine + L-Methionine + Acceptor (R09394, EC 4.1.99.22). Catalysed by GTP 3',8-cyclase: AB433_12165.
(2) (8S)-3',8-Cyclo-7,8-dihydroguanosine 5'-triphosphate => Precursor Z. (8S)-3',8-Cyclo-7,8-dihydroguanosine 5'-triphosphate + H2O <=> Precursor Z + Diphosphate (R11372, EC 4.6.1.17). Catalysed by cyclic pyranopterin monophosphate synthase: moaC (AB433_08200).
(3) Precursor Z => Molybdopterin. Precursor Z + 2 Thiocarboxy-[sulfur-carrier protein] <=> Molybdopterin + 2 Sulfur-carrier protein (R09395, EC 2.8.1.12). Catalysed by molybdopterin synthase catalytic subunit: AB433_12155.
(4) Molybdopterin => Adenylated molybdopterin. ATP + Molybdopterin <=> Diphosphate + Adenylated molybdopterin (R09726, EC 2.7.7.75). Catalysed by molybdopterin adenylyltransferase: AB433_11520.
(5) Adenylated molybdopterin => Molybdoenzyme molybdenum cofactor. Adenylated molybdopterin + Molybdate <=> Molybdoenzyme molybdenum cofactor + AMP + H2O (R09735, EC 2.10.1.1). Catalysed by molybdopterin molybdotransferase: AB433_08195.

[Adenine ribonucleotide biosynthesis, IMP => ADP,ATP (module M00049, complete in this genome)]
(1) IMP => N6-(1,2-Dicarboxyethyl)-AMP. GTP + IMP + L-Aspartate <=> GDP + Orthophosphate + N6-(1,2-Dicarboxyethyl)-AMP (R01135, EC 6.3.4.4). Catalysed by adenylosuccinate synthase: AB433_04165.
(2) N6-(1,2-Dicarboxyethyl)-AMP => AMP. N6-(1,2-Dicarboxyethyl)-AMP <=> Fumarate + AMP (R01083, EC 4.3.2.2). Catalysed by adenylosuccinate lyase: AB433_06250.
(3) AMP => ADP. ATP + AMP <=> 2 ADP (R00127, EC 2.7.4.3). Catalysed by adenylate kinase: AB433_05845.
(4) ADP => ATP. ATP + NDP <=> ADP + Nucleoside triphosphate (R00331, EC 2.7.4.6). Catalysed by nucleoside-diphosphate kinase: ndk.

[Lipoic acid biosynthesis, plants and bacteria, octanoyl-ACP => dihydrolipoyl-E2/H (module M00881, complete in this genome)]
(1) Octanoyl-[acp] => [Lipoyl-carrier protein E2]-N6-octanoyl-L-lysine. Octanoyl-[acp] + Lipoyl-carrier protein E2 <=> [Lipoyl-carrier protein E2]-N6-octanoyl-L-lysine + Acyl-carrier protein (R12427, EC 2.3.1.181). Catalysed by lipoyl(octanoyl) transferase: AB433_01955.
(2) [Lipoyl-carrier protein E2]-N6-octanoyl-L-lysine => Enzyme N6-(dihydrolipoyl)lysine. [Lipoyl-carrier protein E2]-N6-octanoyl-L-lysine + [Fe-S] cluster scaffold protein carrying a [4Fe-4S]2+ cluster + 2 S-Adenosyl-L-methionine + 2 Reduced [2Fe-2S] ferredoxin + 8 H+ <=> Enzyme N6-(dihydrolipoyl)lysine + [Fe-S] cluster scaffold protein + 2 Hydrogen sulfide + 4 Fe2+ + 2 L-Methionine + 2 5'-Deoxyadenosine + 2 Oxidized [2Fe-2S] ferredoxin (R12423, EC 2.8.1.8). Catalysed by lipoyl synthase: AB433_08860.
(3) From the substrate of step 1: Octanoyl-[acp] => [Glycine cleavage system H]-N6-octanoyl-L-lysine. Octanoyl-[acp] + Glycine cleavage system H <=> [Glycine cleavage system H]-N6-octanoyl-L-lysine + Acyl-carrier protein (R12428, EC 2.3.1.181). Catalysed by lipoyl(octanoyl) transferase: AB433_01955.
(4) [Glycine cleavage system H]-N6-octanoyl-L-lysine => Dihydrolipoylprotein. [Glycine cleavage system H]-N6-octanoyl-L-lysine + [Fe-S] cluster scaffold protein carrying a [4Fe-4S]2+ cluster + 2 S-Adenosyl-L-methionine + 2 Reduced [2Fe-2S] ferredoxin + 8 H+ <=> Dihydrolipoylprotein + [Fe-S] cluster scaffold protein + 2 Hydrogen sulfide + 4 Fe2+ + 2 L-Methionine + 2 5'-Deoxyadenosine + 2 Oxidized [2Fe-2S] ferredoxin (R12424, EC 2.8.1.8). Catalysed by lipoyl synthase: AB433_08860.

[Glutathione biosynthesis, glutamate => glutathione (module M00118, complete in this genome)]
(1) L-Glutamate => gamma-L-Glutamyl-L-cysteine. ATP + L-Glutamate + L-Cysteine <=> ADP + Orthophosphate + gamma-L-Glutamyl-L-cysteine (R00894, EC 6.3.2.2). Catalysed by glutamate---cysteine ligase: AB433_12075.
(2) gamma-L-Glutamyl-L-cysteine => Glutathione. ATP + gamma-L-Glutamyl-L-cysteine + Glycine <=> ADP + Orthophosphate + Glutathione (R00497, EC 6.3.2.3). Catalysed by glutathione synthase: AB433_08485.

[Riboflavin biosynthesis, plants and bacteria, GTP => riboflavin/FMN/FAD (module M00125, partly present)]
(1) GTP => 2,5-Diamino-6-(5-phospho-D-ribosylamino)pyrimidin-4(3H)-one. GTP + 4 H2O <=> Formate + 2,5-Diamino-6-(5-phospho-D-ribosylamino)pyrimidin-4(3H)-one + 2 Orthophosphate (R00425, EC 3.5.4.25). Catalysed by GTP cyclohydrolase II: AB433_16885; 3,4-dihydroxy 2-butanone 4-phosphate synthase / GTP cyclohydrolase II: AB433_04865, AB433_07035.
(2) 2,5-Diamino-6-(5-phospho-D-ribosylamino)pyrimidin-4(3H)-one => 5-Amino-6-(5'-phosphoribosylamino)uracil. 2,5-Diamino-6-(5-phospho-D-ribosylamino)pyrimidin-4(3H)-one + H2O <=> 5-Amino-6-(5'-phosphoribosylamino)uracil + Ammonia (R03459, EC 3.5.4.26). Catalysed by diaminohydroxyphosphoribosylaminopyrimidine deaminase / 5-amino-6-(5-phosphoribosylamino)uracil reductase: AB433_00515.
(3) 5-Amino-6-(5'-phosphoribosylamino)uracil => 5-Amino-6-(5'-phospho-D-ribitylamino)uracil. 5-Amino-6-(5'-phospho-D-ribitylamino)uracil + NADP+ <=> 5-Amino-6-(5'-phosphoribosylamino)uracil + NADPH + H+ (R03458, EC 1.1.1.193). Catalysed by diaminohydroxyphosphoribosylaminopyrimidine deaminase / 5-amino-6-(5-phosphoribosylamino)uracil reductase: AB433_00515.
(4) 5-Amino-6-(5'-phospho-D-ribitylamino)uracil => 5-Amino-6-(1-D-ribitylamino)uracil. Reaction R07280.
(5) New starting compound: D-Ribulose 5-phosphate => L-3,4-Dihydroxybutan-2-one 4-phosphate. D-Ribulose 5-phosphate <=> L-3,4-Dihydroxybutan-2-one 4-phosphate + Formate (R07281, EC 4.1.99.12). Catalysed by 3,4-dihydroxy 2-butanone 4-phosphate synthase / GTP cyclohydrolase II: AB433_04865, AB433_07035.
(6) 5-Amino-6-(1-D-ribitylamino)uracil + L-3,4-Dihydroxybutan-2-one 4-phosphate => 6,7-Dimethyl-8-(D-ribityl)lumazine. 5-Amino-6-(1-D-ribitylamino)uracil + L-3,4-Dihydroxybutan-2-one 4-phosphate <=> 6,7-Dimethyl-8-(D-ribityl)lumazine + 2 H2O + Orthophosphate (R04457, EC 2.5.1.78). Catalysed by 6,7-dimethyl-8-ribityllumazine synthase: AB433_07030.
(7) 6,7-Dimethyl-8-(D-ribityl)lumazine => Riboflavin. 2 6,7-Dimethyl-8-(D-ribityl)lumazine <=> Riboflavin + 5-Amino-6-(1-D-ribitylamino)uracil (R00066, EC 2.5.1.9). Catalysed by riboflavin synthase: AB433_00510.
(8) Riboflavin => FMN. ATP + Riboflavin <=> ADP + FMN (R00549, EC 2.7.1.26). Catalysed by riboflavin kinase / FMN adenylyltransferase: AB433_01440.
(9) FMN => FAD. ATP + FMN <=> Diphosphate + FAD (R00161, EC 2.7.7.2). Catalysed by riboflavin kinase / FMN adenylyltransferase: AB433_01440.

[Heme biosynthesis, plants and bacteria, glutamate => heme (module M00121, partly present)]
(1) L-Glutamate => L-Glutamyl-tRNA(Glu). tRNA(Glu) + L-Glutamate + ATP <=> L-Glutamyl-tRNA(Glu) + Diphosphate + AMP (R05578, EC 6.1.1.17). Catalysed by glutamyl-tRNA synthetase: AB433_08180, AB433_14300.
(2) L-Glutamyl-tRNA(Glu) => (S)-4-Amino-5-oxopentanoate. Reaction R04109.
(3) (S)-4-Amino-5-oxopentanoate => 5-Aminolevulinate. Reaction R02272.
(4) 5-Aminolevulinate => Porphobilinogen. 2 5-Aminolevulinate <=> Porphobilinogen + 2 H2O (R00036, EC 4.2.1.24). Catalysed by porphobilinogen synthase: AB433_16465.
(5) Porphobilinogen => Hydroxymethylbilane. 4 Porphobilinogen + H2O <=> Hydroxymethylbilane + 4 Ammonia (R00084, EC 2.5.1.61). Catalysed by hydroxymethylbilane synthase: AB433_04040.
(6) Hydroxymethylbilane => Uroporphyrinogen III. Hydroxymethylbilane <=> Uroporphyrinogen III + H2O (R03165, EC 4.2.1.75). Catalysed by uroporphyrinogen-III synthase: AB433_04035.
(7) Uroporphyrinogen III => Coproporphyrinogen III. Uroporphyrinogen III <=> Coproporphyrinogen III + 4 CO2 (R03197, EC 4.1.1.37). Catalysed by uroporphyrinogen decarboxylase: AB433_16360.
(8) Coproporphyrinogen III => Protoporphyrinogen IX. Coproporphyrinogen III + Oxygen <=> Protoporphyrinogen IX + 2 CO2 + 2 H2O (R03220, EC 1.3.3.3). Catalysed by coproporphyrinogen III oxidase: AB433_09820. Alternatively: Coproporphyrinogen III + 2 S-Adenosyl-L-methionine <=> Protoporphyrinogen IX + 2 CO2 + 2 L-Methionine + 2 5'-Deoxyadenosine (R06895, EC 1.3.98.3). Catalysed by oxygen-independent coproporphyrinogen III oxidase: AB433_05250.
(9) Protoporphyrinogen IX => Protoporphyrin. Reaction R03222 or R09489 or R12605.
(10) Protoporphyrin => Heme. Protoporphyrin + Fe2+ <=> Heme + 2 H+ (R00310, EC 4.98.1.1). Catalysed by protoporphyrin/coproporphyrin ferrochelatase: hemH (AB433_01790).

[Tetrahydrofolate biosynthesis, mediated by ribA and trpF, GTP => THF (module M00840, partly present)]
(1) GTP => 2,5-Diamino-6-(5-phospho-D-ribosylamino)pyrimidin-4(3H)-one. Reaction R00425 (AB433_16885, AB433_04865, AB433_07035), as in step 1 of module M00125.
(2) 2,5-Diamino-6-(5-phospho-D-ribosylamino)pyrimidin-4(3H)-one => Dihydroneopterin phosphate. Reaction R11072.
(3) Dihydroneopterin phosphate => 7,8-Dihydroneopterin. Reaction R04621.
(4) 7,8-Dihydroneopterin => 6-(Hydroxymethyl)-7,8-dihydropterin. 7,8-Dihydroneopterin <=> Glycolaldehyde + 6-(Hydroxymethyl)-7,8-dihydropterin (R03504, EC 4.1.2.25). Catalysed by 7,8-dihydroneopterin aldolase/epimerase/oxygenase: AB433_12175.
(5) 6-(Hydroxymethyl)-7,8-dihydropterin => 6-Hydroxymethyl-7,8-dihydropterin diphosphate. ATP + 6-(Hydroxymethyl)-7,8-dihydropterin <=> AMP + 6-Hydroxymethyl-7,8-dihydropterin diphosphate (R03503, EC 2.7.6.3). Catalysed by 2-amino-4-hydroxy-6-hydroxymethyldihydropteridine diphosphokinase: AB433_03855.
